One subsystem of GCA_051201525.1 (dienerlab/2026_strain_course), a genome-scale metabolic model of an organism or community that the file does not name: 40 reactions and 11 genes.

- 2-Phospho-D-glycerate ⇌ H2O + Phosphoenolpyruvate in the cytosol. 2-phospho-D-glycerate hydro-lyase (phosphoenolpyruvate-forming) (EC 4.2.1.11), encoded by CP170812_1_2718. KEGG R00658; MetaNetX MNXR97932.
- H+ + ADP + Phosphoenolpyruvate → Pyruvate + ATP in the cytosol. ATP:pyruvate 2-O-phosphotransferase (EC 2.7.1.40), encoded by CP170812_1_2332. KEGG R00200; MetaNetX MNXR103371.
- H2O + Pyruvate + ATP → Phosphate + 3 H+ + AMP + Phosphoenolpyruvate in the cytosol. ATP:pyruvate,water phosphotransferase (EC 2.7.9.2), no gene assigned. KEGG R00199; MetaNetX MNXR103140.
- H+ + Phosphoenolpyruvate + GDP → Pyruvate + GTP in the cytosol. GTP:pyruvate 2-O-phosphotransferase (EC 2.7.1.40), encoded by CP170812_1_2332. KEGG R00430; MetaNetX MNXR100460.
- H+ + Phosphoenolpyruvate + CDP → Pyruvate + CTP in the cytosol. CTP:pyruvate 2-O-phosphotransferase (EC 2.7.1.40), encoded by CP170812_1_2332. KEGG R00572; MetaNetX MNXR103373.
- CTP + D-fructose-6-phosphate → H+ + CDP + D-fructose-1,6-bisphosphate in the cytosol. CTP:D-fructose-6-phosphate 1-phosphotransferase (EC 2.7.1.11), encoded by CP170812_1_1728 or CP170812_1_833. KEGG R00767; MetaNetX MNXR106674.
- H2O + D-fructose-1,6-bisphosphate → Phosphate + D-fructose-6-phosphate in the cytosol. D-Fructose-1,6-bisphosphate 1-phosphohydrolase (EC 3.1.3.11), encoded by CP170812_1_1428. KEGG R00762; MetaNetX MNXR106670.
- ATP + D-fructose-6-phosphate → H+ + ADP + D-fructose-1,6-bisphosphate in the cytosol. ATP:D-fructose-6-phosphate 1-phosphotransferase (EC 2.7.1.11), encoded by CP170812_1_1728 or CP170812_1_833. KEGG R00756; MetaNetX MNXR106666.
- D-fructose-1,6-bisphosphate ⇌ Glycerone-phosphate + Glyceraldehyde3-phosphate in the cytosol. D-fructose-1,6-bisphosphate D-glyceraldehyde-3-phosphate-lyase (glycerone-phosphate-forming) (EC 4.1.2.13), encoded by CP170812_1_2464 or CP170812_1_726. KEGG R01068; MetaNetX MNXR99459.
- Glyceraldehyde3-phosphate ⇌ Glycerone-phosphate in the cytosol. D-glyceraldehyde-3-phosphate aldose-ketose-isomerase (EC 5.3.1.1), encoded by CP170812_1_2092. KEGG R01015; MetaNetX MNXR104918.
- Sedoheptulose 1,7-bisphosphate ⇌ Glycerone-phosphate + D-Erythrose4-phosphate in the cytosol. Sedoheptulose 1,7-bisphosphate D-glyceraldehyde-3-phosphate-lyase (EC 4.1.2.13), encoded by CP170812_1_2464 or CP170812_1_726. KEGG R01829; MetaNetX MNXR99461.
- D-fructose-1-phosphate ⇌ Glycerone-phosphate + D-Glyceraldehyde in the cytosol. D-Fructose 1-phosphate D-glyceraldehyde-3-phosphate-lyase (EC 4.1.2.13), encoded by CP170812_1_2464 or CP170812_1_726. KEGG R02568; MetaNetX MNXR99460.
- 1,6-di-O-phosphonato-beta-D-fructofuranose ⇌ Glycerone-phosphate + Glyceraldehyde3-phosphate in the cytosol. beta-D-fructose-1,6-bisphosphate D-glyceraldehyde-3-phosphate-lyase (glycerone-phosphate-forming) (EC 4.1.2.13), encoded by CP170812_1_2464 or CP170812_1_726.
- Phosphate + NAD + Glyceraldehyde3-phosphate ⇌ H+ + NADH + 1,3-Bisphospho-D-glycerate in the cytosol. D-Glyceraldehyde-3-phosphate:NAD+ oxidoreductase(phosphorylating) (EC 1.2.1.12), encoded by CP170812_1_2095. KEGG R01061; MetaNetX MNXR100040.
- ATP + 3-Phosphoglycerate ⇌ ADP + 1,3-Bisphospho-D-glycerate in the cytosol. ATP:3-phospho-D-glycerate 1-phosphotransferase (EC 2.7.2.3), encoded by CP170812_1_2093. KEGG R01512; MetaNetX MNXR102538.
- H+ + 1,3-Bisphospho-D-glycerate → DPG in the cytosol. 3-phospho-D-glycerate 1,2-phosphomutase (EC 5.4.2.11), no gene assigned. KEGG R01662; MetaNetX MNXR107112.
- H2O + DPG → Phosphate + 2 H+ + 3-Phosphoglycerate in the cytosol. 2,3-bisphospho-D-glycerate 2-phosphohydrolase (EC 5.4.2.11), no gene assigned.
- 2-Phospho-D-glycerate ⇌ 3-Phosphoglycerate in the cytosol. 2-Phospho-D-glycerate 2,3-phosphomutase (EC 5.4.2.12), encoded by CP170812_1_2091. KEGG R01518; MetaNetX MNXR102547.
- UTP + D-fructose-6-phosphate → H+ + UDP + D-fructose-1,6-bisphosphate in the cytosol. UTP:D-fructose-6-phosphate 1-phosphotransferase (EC 2.7.1.11), encoded by CP170812_1_1728 or CP170812_1_833. KEGG R00769; MetaNetX MNXR106676.
- ITP + D-fructose-6-phosphate → H+ + IDP + D-fructose-1,6-bisphosphate in the cytosol. ITP:D-fructose-6-phosphate 1-phosphotransferase (EC 2.7.1.11), encoded by CP170812_1_1728 or CP170812_1_833. KEGG R00770; MetaNetX MNXR106677.
- H+ + Phosphoenolpyruvate + IDP → Pyruvate + ITP in the cytosol. ITP:pyruvate 2-O-phosphotransferase (EC 2.7.1.40), encoded by CP170812_1_2332. KEGG R00724; MetaNetX MNXR103374.
- ITP + Sedoheptulose7-phosphate → H+ + IDP + Sedoheptulose 1,7-bisphosphate in the cytosol. ITP:Sedoheptulose 7-phosphate 1-phosphotransferase (EC 2.7.1.11), encoded by CP170812_1_1728 or CP170812_1_833.
- ITP + D-Tagatose 6-phosphate → H+ + IDP + D-Tagatose 1,6-biphosphate in the cytosol. ITP:D-Tagatose 6-phosphate 1-phosphotransferase (EC 2.7.1.11), encoded by CP170812_1_1728 or CP170812_1_833. KEGG R03239; MetaNetX MNXR108041.
- ITP + 6-O-phosphonato-beta-D-fructofuranose → H+ + IDP + 1,6-di-O-phosphonato-beta-D-fructofuranose in the cytosol. ITP:D-fructose-6-phosphate 1-phosphotransferase (EC 2.7.1.11), encoded by CP170812_1_1728 or CP170812_1_833.
- H2O + 1,6-di-O-phosphonato-beta-D-fructofuranose → Phosphate + 6-O-phosphonato-beta-D-fructofuranose in the cytosol. beta-D-Fructose 1,6-bisphosphate 1-phosphohydrolase (EC 3.1.3.11), encoded by CP170812_1_1428.
- CTP + 6-O-phosphonato-beta-D-fructofuranose → H+ + CDP + 1,6-di-O-phosphonato-beta-D-fructofuranose in the cytosol. CTP:D-fructose-6-phosphate 1-phosphotransferase (EC 2.7.1.11), encoded by CP170812_1_1728 or CP170812_1_833.
- H2O + 1,6-di-O-phosphonato-beta-D-fructofuranose → Phosphate + D-fructose-6-phosphate in the cytosol. Fructose-bisphosphatase (EC 3.1.3.11), encoded by CP170812_1_1428.
- UTP + 6-O-phosphonato-beta-D-fructofuranose → H+ + UDP + 1,6-di-O-phosphonato-beta-D-fructofuranose in the cytosol. UTP:D-fructose-6-phosphate 1-phosphotransferase (EC 2.7.1.11), encoded by CP170812_1_1728 or CP170812_1_833.
- ATP + 6-O-phosphonato-beta-D-fructofuranose → H+ + ADP + 1,6-di-O-phosphonato-beta-D-fructofuranose in the cytosol. ATP:D-fructose-6-phosphate 1-phosphotransferase (EC 2.7.1.11), encoded by CP170812_1_1728 or CP170812_1_833.
- CTP + Sedoheptulose7-phosphate → H+ + CDP + Sedoheptulose 1,7-bisphosphate in the cytosol. CTP:Sedoheptulose 7-phosphate 1-phosphotransferase (EC 2.7.1.11), encoded by CP170812_1_1728 or CP170812_1_833.
- CTP + D-Tagatose 6-phosphate → H+ + CDP + D-Tagatose 1,6-biphosphate in the cytosol. CTP:D-Tagatose 6-phosphate 1-phosphotransferase (EC 2.7.1.11), encoded by CP170812_1_1728 or CP170812_1_833. KEGG R03237; MetaNetX MNXR108039.
- H+ + UDP + Phosphoenolpyruvate → Pyruvate + UTP in the cytosol. UTP:pyruvate 2-O-phosphotransferase (EC 2.7.1.40), encoded by CP170812_1_2332. KEGG R00659; MetaNetX MNXR103372.
- UTP + Sedoheptulose7-phosphate → H+ + UDP + Sedoheptulose 1,7-bisphosphate in the cytosol. UTP:Sedoheptulose 7-phosphate 1-phosphotransferase (EC 2.7.1.11), encoded by CP170812_1_1728 or CP170812_1_833.
- UTP + D-Tagatose 6-phosphate → H+ + UDP + D-Tagatose 1,6-biphosphate in the cytosol. UTP:D-Tagatose 6-phosphate 1-phosphotransferase (EC 2.7.1.11), encoded by CP170812_1_1728 or CP170812_1_833. KEGG R03238; MetaNetX MNXR108040.
- H+ + Phosphoenolpyruvate + dADP → Pyruvate + dATP in the cytosol. dATP:pyruvate 2-O-phosphotransferase (EC 2.7.1.40), encoded by CP170812_1_2332. KEGG R01138; MetaNetX MNXR97145.
- H+ + Phosphoenolpyruvate + dGDP → Pyruvate + dGTP in the cytosol. dGTP:pyruvate 2-O-phosphotransferase (EC 2.7.1.40), encoded by CP170812_1_2332. KEGG R01858; MetaNetX MNXR95613.
- H+ + Phosphoenolpyruvate + NDP → Pyruvate + NTP in the cytosol. NTP:pyruvate O2-phosphotransferase (EC 2.7.1.40), encoded by CP170812_1_2332. KEGG R02320; MetaNetX MNXR107441.
- ATP + Sedoheptulose7-phosphate → H+ + ADP + Sedoheptulose 1,7-bisphosphate in the cytosol. ATP:Sedoheptulose 7-phosphate 1-phosphotransferase (EC 2.7.1.11), encoded by CP170812_1_1728 or CP170812_1_833. KEGG R01843; MetaNetX MNXR102510.
- ATP + D-Tagatose 6-phosphate → H+ + ADP + D-Tagatose 1,6-biphosphate in the cytosol. ATP:D-tagatose-6-phosphate 1-phosphotransferase (EC 2.7.1.11), encoded by CP170812_1_1728 or CP170812_1_833. KEGG R03236; MetaNetX MNXR102509.
- 3-Phospho-D-erythronate ⇌ H2O + Phosphoenol-4-deoxy-3-tetrulosonate in the cytosol. 3-Phospho-D-erythronate hydro-lyase (EC 4.2.1.11), encoded by CP170812_1_2718. KEGG R04206; MetaNetX MNXR108733.

Genes: CP170812_1_2332, CP170812_1_2718, CP170812_1_1728, CP170812_1_833, CP170812_1_1428, CP170812_1_2092, CP170812_1_2095, CP170812_1_2464, CP170812_1_726, CP170812_1_2093, CP170812_1_2091

Subsystem: glycolysis II (from fructose 6-phosphate)